One subsystem of SRR9220113.asm1 (Gibbons-Lab/2021_microbiome_course_data), a genome-scale metabolic model of an organism or community that the file does not name: 38 reactions and 47 genes.
The model file names no subsystems; reactions are grouped by the subsystem or pathway that their identifiers have in BiGG, VMH, KEGG or MetaCyc, so a group may be only a fragment of its pathway.

1. D-alanine-D-alanine dipeptidase, EC 3.4.13.22
   D-Alanyl-D-alanine + H2O => 2 D-Alanine  (cytosol)
   Genes: k141_162_20 or k141_282_33

2. Murein D,D-endopeptidase (murein3px4p) (periplasm)
   H2O + Two disacharide linked murein units, tripeptide crosslinked tetrapeptide (A2pm->D-ala) (middle of chain) => Two linked disacharide tetrapeptide and tripeptide murein units (uncrosslinked, middle of chain)  (periplasm)
   Genes: k141_132_41 or k141_144_143 or k141_156_49 or k141_247_14 or k141_282_27 or k141_294_40 or k141_69_19

3. Murein lytic transglycosylase (murein4p3p) (periplasm)
   Two linked disacharide tetrapeptide and tripeptide murein units (uncrosslinked, middle of chain) => N-Acetyl-D-glucosamine(anhydrous)N-Acetylmuramyl-tripeptide + N-Acetyl-D-glucosamine(anhydrous)N-Acetylmuramyl-tetrapeptide  (periplasm)
   Genes: k141_187_19 or k141_268_87 or k141_27_27 or k141_287_47 or k141_29_7 or k141_304_63 or k141_322_39 or k141_81_41

4. N-Acetyl-D-glucosamine(anhydrous)N-Acetylmuramyl-tripeptide amidase (periplasm)
   N-Acetyl-D-glucosamine(anhydrous)N-Acetylmuramyl-tripeptide + H2O => L-alanine-D-glutamate-meso-2,6-diaminoheptanedioate + N-Acetyl-D-glucosamine(anhydrous)N-Acetylmuramic acid  (periplasm)
   Genes: k141_127_9 or k141_304_57 or k141_320_32 or k141_54_35

5. Tripeptide (LalaDgluMdap) transport via ABC system (periplasm)
   L-alanine-D-glutamate-meso-2,6-diaminoheptanedioate [periplasm] + ATP [cytosol] + H2O [cytosol] => L-alanine-D-glutamate-meso-2,6-diaminoheptanedioate [cytosol] + ADP [cytosol] + H+ [cytosol] + Phosphate [cytosol]
   Genes: k141_247_10 or k141_247_11 or k141_247_12 or k141_247_9 or (k141_247_10 and k141_247_11 and k141_247_12 and k141_247_9) or (k141_159_10 and k141_159_6 and k141_159_7 and k141_159_8 and k141_159_9) or (k141_159_6 and k141_159_7 and k141_159_8 and k141_159_9 and k141_301_73)

6. L-alanyl-gamma-D-glutamyl-meso-diaminopimelate hydrolase
   L-alanine-D-glutamate-meso-2,6-diaminoheptanedioate + H2O => Meso-2,6-Diaminoheptanedioate + L-alanine-D-glutamate  (cytosol)
   Genes: k141_301_72

7. L-alanyl-gamma-glutamate epimerase, EC 5.1.1.20
   L-alanine-D-glutamate <=> L-alanine-L-glutamate  (cytosol)
   Genes: k141_301_71

8. L-alanyl-gamma-L-glutamate peptidase, EC 3.4.13.18
   L-alanine-L-glutamate + H2O => L-Alanine + L-Glutamate  (cytosol)
   Genes: k141_268_24 or k141_26_24 or k141_76_9

9. UDP-N-acetylmuramate:L-alanyl-gamma-D-glutamyl-meso-diaminopimelate ligase
   L-alanine-D-glutamate-meso-2,6-diaminoheptanedioate + ATP + UDP-N-acetylmuramate => ADP + H+ + Phosphate + UDP-N-acetylmuramoyl-L-alanyl-D-gamma-glutamyl-meso-2,6-diaminopimelate  (cytosol)
   Genes: k141_252_19

10. GlcNAc-anhMurNAc transport in via proton symport (periplasm)
   N-Acetyl-D-glucosamine(anhydrous)N-Acetylmuramic acid [periplasm] + H+ [periplasm] => N-Acetyl-D-glucosamine(anhydrous)N-Acetylmuramic acid [cytosol] + H+ [cytosol]
   Genes: k141_118_11

11. N-Acetyl-D-glucosamine(anhydrous)N-Acetylmuramyl beta -1,4-N-acetylglucosaminidase
   N-Acetyl-D-glucosamine(anhydrous)N-Acetylmuramic acid + H2O => N-Acetyl-D-glucosamine + 1,6-anhydrous-N-Acetylmuramate  (cytosol)
   Genes: k141_286_13 or k141_287_37

12. N-acetylglucosamine kinase, EC 2.7.1.59
   N-Acetyl-D-glucosamine + ATP => N-Acetyl-D-glucosamine 6-phosphate + ADP + H+  (cytosol)
   Genes: k141_287_25

13. 1,6-anhydrous-N-Acetylmuramate kinase
   1,6-anhydrous-N-Acetylmuramate + ATP + H2O => N-acetylmuramate 6-phosphate + ADP + H+  (cytosol)
   Genes: k141_294_55 or k141_294_56

14. GlcNAc-anhMurNAc tripeptide transport in via proton symport (periplasm)
   N-Acetyl-D-glucosamine(anhydrous)N-Acetylmuramyl-tripeptide [periplasm] + H+ [periplasm] => N-Acetyl-D-glucosamine(anhydrous)N-Acetylmuramyl-tripeptide [cytosol] + H+ [cytosol]
   Genes: k141_118_11

15. N-Acetyl-D-glucosamine(anhydrous)N-Acetylmuramyl-tripeptide amidase
   N-Acetyl-D-glucosamine(anhydrous)N-Acetylmuramyl-tripeptide + H2O => L-alanine-D-glutamate-meso-2,6-diaminoheptanedioate + N-Acetyl-D-glucosamine(anhydrous)N-Acetylmuramic acid  (cytosol)
   Genes: k141_304_57 or k141_344_4

16. N-Acetyl-D-glucosamine(anhydrous)N-Acetylmuramyl-tripeptide beta -1,4-N-acetylglucosaminidase
   N-Acetyl-D-glucosamine(anhydrous)N-Acetylmuramyl-tripeptide + H2O => N-Acetyl-D-glucosamine + 1,6-anhydrous-N-Acetylmuramyl-tripeptide  (cytosol)
   Genes: k141_286_13 or k141_287_37

17. Anhydrous-N-Acetylmuramyl-tripeptide amidase
   1,6-anhydrous-N-Acetylmuramyl-tripeptide + H2O => L-alanine-D-glutamate-meso-2,6-diaminoheptanedioate + 1,6-anhydrous-N-Acetylmuramate  (cytosol)
   Genes: k141_304_57 or k141_344_4

18. N-Acetyl-D-glucosamine(anhydrous)N-Acetylmuramyl-tetrapeptide amidase (periplasm)
   N-Acetyl-D-glucosamine(anhydrous)N-Acetylmuramyl-tetrapeptide + H2O => L-alanine-D-glutamate-meso-2,6-diaminoheptanedioate-D-alanine + N-Acetyl-D-glucosamine(anhydrous)N-Acetylmuramic acid  (periplasm)
   Genes: k141_127_9 or k141_304_57 or k141_320_32 or k141_54_35

19. Tetrapeptide L,D-carboxypeptidase (periplasm)
   L-alanine-D-glutamate-meso-2,6-diaminoheptanedioate-D-alanine + H2O => L-alanine-D-glutamate-meso-2,6-diaminoheptanedioate + D-Alanine  (periplasm)
   Genes: k141_247_14

20. Tetrapeptide (LalaDgluMdapDala) transport via ABC system (periplasm)
   L-alanine-D-glutamate-meso-2,6-diaminoheptanedioate-D-alanine [periplasm] + ATP [cytosol] + H2O [cytosol] => L-alanine-D-glutamate-meso-2,6-diaminoheptanedioate-D-alanine [cytosol] + ADP [cytosol] + H+ [cytosol] + Phosphate [cytosol]
   Genes: k141_247_10 or k141_247_11 or k141_247_12 or k141_247_9 or (k141_159_6 and k141_159_7 and k141_159_8 and k141_159_9) or (k141_247_10 and k141_247_11 and k141_247_12 and k141_247_9) or (k141_159_10 and k141_159_6 and k141_159_7 and k141_159_8 and k141_159_9)

21. Tetrapeptide L,D-carboxypeptidase
   L-alanine-D-glutamate-meso-2,6-diaminoheptanedioate-D-alanine + H2O => L-alanine-D-glutamate-meso-2,6-diaminoheptanedioate + D-Alanine  (cytosol)
   Genes: k141_27_26

22. UDP-N-acetylmuramate:L-alanyl-gamma-D-glutamyl-meso-diaminopimelate-D-alanine ligase
   L-alanine-D-glutamate-meso-2,6-diaminoheptanedioate-D-alanine + ATP + UDP-N-acetylmuramate => ADP + H+ + Phosphate + UDP-N-acetylmuramoyl-L-alanyl-D-gamma-glutamyl-meso-2,6-diaminopimelate-D-alanine  (cytosol)
   Genes: k141_252_19

23. UDP-N-acetylmuramoyl-L-alanyl-D-gamma-glutamyl-meso-2,6-diaminopimelate-D-alanine L,D-carboxypeptidase
   H2O + UDP-N-acetylmuramoyl-L-alanyl-D-gamma-glutamyl-meso-2,6-diaminopimelate-D-alanine => D-Alanine + UDP-N-acetylmuramoyl-L-alanyl-D-gamma-glutamyl-meso-2,6-diaminopimelate  (cytosol)
   Genes: k141_27_26

24. N-Acetyl-D-glucosamine(anhydrous)N-Acetylmuramyl-tetrapeptide L,D-carboxypeptidase (periplasmic)
   N-Acetyl-D-glucosamine(anhydrous)N-Acetylmuramyl-tetrapeptide + H2O => D-Alanine + N-Acetyl-D-glucosamine(anhydrous)N-Acetylmuramyl-tripeptide  (periplasm)
   Genes: k141_247_14

25. GlcNAc-anhMurNAc tetrapeptide transport in via proton symport (periplasm)
   N-Acetyl-D-glucosamine(anhydrous)N-Acetylmuramyl-tetrapeptide [periplasm] + H+ [periplasm] => N-Acetyl-D-glucosamine(anhydrous)N-Acetylmuramyl-tetrapeptide [cytosol] + H+ [cytosol]
   Genes: k141_118_11

26. N-Acetyl-D-glucosamine(anhydrous)N-Acetylmuramyl-tetrapeptide amidase
   N-Acetyl-D-glucosamine(anhydrous)N-Acetylmuramyl-tetrapeptide + H2O => L-alanine-D-glutamate-meso-2,6-diaminoheptanedioate-D-alanine + N-Acetyl-D-glucosamine(anhydrous)N-Acetylmuramic acid  (cytosol)
   Genes: k141_304_57 or k141_344_4

27. N-Acetyl-D-glucosamine(anhydrous)N-Acetylmuramyl-tetrapeptide L,D-carboxypeptidase
   N-Acetyl-D-glucosamine(anhydrous)N-Acetylmuramyl-tetrapeptide + H2O => D-Alanine + N-Acetyl-D-glucosamine(anhydrous)N-Acetylmuramyl-tripeptide  (cytosol)
   Genes: k141_27_26

28. N-Acetyl-D-glucosamine(anhydrous)N-Acetylmuramyl-tetrapeptide beta -1,4-N-acetylglucosaminidase
   N-Acetyl-D-glucosamine(anhydrous)N-Acetylmuramyl-tetrapeptide + H2O => N-Acetyl-D-glucosamine + 1,6-anhydrous-N-Acetylmuramyl-tetrapeptide  (cytosol)
   Genes: k141_286_13 or k141_287_37

29. Anhydrous-N-Acetylmuramyl-tetrapeptide amidase
   1,6-anhydrous-N-Acetylmuramyl-tetrapeptide + H2O => L-alanine-D-glutamate-meso-2,6-diaminoheptanedioate-D-alanine + 1,6-anhydrous-N-Acetylmuramate  (cytosol)
   Genes: k141_304_57 or k141_344_4

30. Anhydrous-N-Acetylmuramyl-tetrapeptide L,D-carboxypeptidase
   1,6-anhydrous-N-Acetylmuramyl-tetrapeptide + H2O => D-Alanine + 1,6-anhydrous-N-Acetylmuramyl-tripeptide  (cytosol)
   Genes: k141_27_26

31. Murein D,D-endopeptidase (murein5px4p) (periplasm)
   H2O + Two disacharide linked murein units, pentapeptide crosslinked tetrapeptide (A2pm->D-ala) (middle of chain) => Two linked disacharide pentapeptide and tetrapeptide murein units (uncrosslinked, middle of chain)  (periplasm)
   Genes: k141_132_41 or k141_144_143 or k141_156_49 or k141_247_14 or k141_282_27 or k141_294_40 or k141_69_19

32. Murein D,D-endopeptidase (murein4px4px4p) (periplasm)
   H2O + Three disacharide linked murein units (tetrapeptide crosslinked tetrapeptide (A2pm->D-ala) & tetrapeptide corsslinked tetrapeptide (A2pm->D-ala)) (middle of chain) => Three disacharide linked murein units (tetrapeptide crosslinked tetrapeptide (A2pm->D-ala), one uncrosslinked tetrapaptide) (middle of chain)  (periplasm)
   Genes: k141_132_41 or k141_144_143 or k141_156_49 or k141_247_14 or k141_282_27 or k141_294_40 or k141_69_19

33. Murein lytic transglycosylase (murein4px4p4p) (periplasm)
   Three disacharide linked murein units (tetrapeptide crosslinked tetrapeptide (A2pm->D-ala), one uncrosslinked tetrapaptide) (middle of chain) => N-Acetyl-D-glucosamine(anhydrous)N-Acetylmuramyl-tetrapeptide + Two disacharide linked murein units, tetrapeptide corsslinked tetrapeptide (A2pm->D-ala) (middle of chain)  (periplasm)
   Genes: k141_187_19 or k141_268_87 or k141_27_27 or k141_287_47 or k141_29_7 or k141_304_63 or k141_322_39 or k141_81_41

34. Murein D,D-endopeptidase (murein4px4p) (periplasm)
   H2O + Two disacharide linked murein units, tetrapeptide corsslinked tetrapeptide (A2pm->D-ala) (middle of chain) => Two linked disacharide tetrapeptide murein units (uncrosslinked, middle of chain)  (periplasm)
   Genes: k141_132_41 or k141_144_143 or k141_156_49 or k141_247_14 or k141_282_27 or k141_294_40 or k141_69_19

35. Murein lytic transglycosylase (murein4p4p) (periplasm)
   Two linked disacharide tetrapeptide murein units (uncrosslinked, middle of chain) => 2 N-Acetyl-D-glucosamine(anhydrous)N-Acetylmuramyl-tetrapeptide  (periplasm)
   Genes: k141_187_19 or k141_268_87 or k141_27_27 or k141_287_47 or k141_29_7 or k141_304_63 or k141_322_39 or k141_81_41

36. Murein L,D-endopeptidase (murein3px3p) (periplasm)
   H2O + Two disacharide linked murein units, tripeptide crosslinked tripeptide (A2pm->A2pm) (middle of chain) => Two linked disacharide tripeptide murein units (uncrosslinked, middle of chain)  (periplasm)
   Genes: k141_143_37 or k141_144_143 or k141_156_49 or k141_37_74

37. Murein lytic transglycosylase (murein3p3p) (periplasm)
   Two linked disacharide tripeptide murein units (uncrosslinked, middle of chain) => 2 N-Acetyl-D-glucosamine(anhydrous)N-Acetylmuramyl-tripeptide  (periplasm)
   Genes: k141_187_19 or k141_268_87 or k141_27_27 or k141_287_47 or k141_29_7 or k141_304_63 or k141_322_39 or k141_81_41

38. Murein L,D-endopeptidase (murein5px3p) (periplasm)
   H2O + Two disacharide linked murein units, pentapeptide corsslinked tripeptide (A2pm->A2pm) (middle of chain) => Two linked disacharide pentapeptide and tripeptide murein units (uncrosslinked, middle of chain)  (periplasm)
   Genes: k141_143_37 or k141_144_143 or k141_156_49 or k141_37_74

Genes: k141_247_10, k141_247_11, k141_247_12, k141_247_9, k141_159_10, k141_159_6, k141_159_7, k141_159_8, k141_159_9, k141_301_73, k141_27_26, k141_247_14, k141_287_25, k141_304_57, k141_344_4, k141_127_9, k141_320_32, k141_54_35, k141_286_13, k141_287_37, k141_118_11, k141_162_20, k141_282_33, k141_301_71, k141_294_55, k141_294_56, k141_301_72, k141_268_24, k141_26_24, k141_76_9, k141_132_41, k141_144_143, k141_156_49, k141_282_27, k141_294_40, k141_69_19, k141_143_37, k141_37_74, k141_187_19, k141_268_87, k141_27_27, k141_287_47, k141_29_7, k141_304_63, k141_322_39, k141_81_41, k141_252_19

Subsystem: Murein Recycling